Path2Models BMID000000140461: Toluene degradation
Organism: Kangiella koreensis (strain DSM 16069 / KCTC 12182 / SW-125)
2 reactions and 3 genes.
The model assigns no subsystems; reactions are grouped by the KEGG pathway of their KEGG reaction, so a group may be only a fragment of its pathway. Arrows are two-way because the pipeline did not curate directions.

1. Toluene,NADPH:oxogen oxidoreductase (3-hydroxylating) (MNXR15357_i), EC 1.14.13.-
   H2O + 3-phenylphenol + NADP(+) ⇌ H(+) + dioxygen + NADPH + toluene  (intracellular)
   Genes: Kkor_1851
   KEGG R03562

2. R05599 (MNXR16220_i), EC 4.2.1.-
   H2O + (E)-2-benzylidenesuccinyl-CoA(5-) ⇌ 2-carboxymethyl-3-hydroxyphenylpropionyl-CoA  (intracellular)
   Genes: MetaCyc_GHCO_1078_MONOMER or MetaCyc_GHCO_1969_MONOMER
   KEGG R05599